Secondary transporters in an organism or community that the file does not name
Subsystem of SRR9274829.asm1 (Gibbons-Lab/2021_microbiome_course_data), a genome-scale metabolic model of an organism or community that the file does not name. It holds 7 reactions and 4 genes.
The model file names no subsystems; reactions are grouped by the subsystem or pathway that their identifiers have in BiGG, VMH, KEGG or MetaCyc, so a group may be only a fragment of its pathway.

reaction | equation | compartment | EC | gene rule | PMID
CELBt2 | Cellobiose [extracellular space] + H+ [extracellular space] => Cellobiose [cytosol] + H+ [cytosol] | several | - | k141_44_6 | -
GALt2_3 | Beta D-Galactose [extracellular space] + H+ [extracellular space] => Beta D-Galactose [cytosol] + H+ [cytosol] | several | - | k141_44_6 | -
GLCAt2 | Alpha D-glucose [extracellular space] + H+ [extracellular space] => Alpha D-glucose [cytosol] + H+ [cytosol] | several | - | k141_44_6 | -
MALt3r | H+ [extracellular space] + L-Malate [cytosol] => H+ [cytosol] + L-Malate [extracellular space] | several | - | k141_27_4 | -
NAt6 | H+ [extracellular space] + Sodium [extracellular space] => H+ [cytosol] + Sodium [cytosol] | several | - | k141_24_32 | -
D sorbitol transport in via proton symport | H+ [extracellular space] + D-Sorbitol [extracellular space] => H+ [cytosol] + D-Sorbitol [cytosol] | several | - | k141_44_6 | -
XANt3 | Uracil [extracellular space] + Xanthine [extracellular space] => Uracil [cytosol] + Xanthine [cytosol] | several | - | k141_41_7 | -

Genes: k141_44_6, k141_27_4, k141_24_32, k141_41_7